A KEGG organism pathway
Organism: Rhodopirellula sp. P2 (Prokaryotes > Bacteria > Planctomycetota > Rhodopirellula)
The steps and any description are KEGG's general ones. This genome's genes are matched to them by orthology.
Only part of this genome's gene assignments is listed here.

## Reaction sequence 1
(1) Sulfate => Adenylyl sulfate. ATP + Sulfate <=> Diphosphate + Adenylyl sulfate (R00529, EC 2.7.7.4). Catalysed by bifunctional enzyme CysN/CysC: cysN (PSR62_07690); sulfate adenylyltransferase subunit 2: cysD (PSR62_07685).
(2) Adenylyl sulfate => 3'-Phosphoadenylyl sulfate. ATP + Adenylyl sulfate <=> ADP + 3'-Phosphoadenylyl sulfate (R00509, EC 2.7.1.25). Catalysed by adenylylsulfate kinase: cysC (PSR62_11720); bifunctional enzyme CysN/CysC: cysN.
(3) 3'-Phosphoadenylyl sulfate => Sulfite. Thioredoxin + 3'-Phosphoadenylyl sulfate <=> Thioredoxin disulfide + Sulfite + Adenosine 3',5'-bisphosphate (R02021, EC 1.8.4.8). Catalysed by phosphoadenosine phosphosulfate reductase: PSR62_09590.
(4) Sulfite => Hydrogen sulfide. Hydrogen sulfide + 3 NADP+ + 3 H2O <=> Sulfite + 3 NADPH + 3 H+ (R00858, EC 1.8.1.2). Catalysed by sulfite reductase (NADPH) flavoprotein alpha-component: PSR62_21895. Alternatively: Hydrogen sulfide + 6 Oxidized ferredoxin + 3 H2O <=> Sulfite + 6 Reduced ferredoxin + 6 H+ (R00859, EC 1.8.7.1). Catalysed by sulfite reductase (ferredoxin): PSR62_08635, PSR62_18860.

## Further reactions
Thiosulfate => Tetrathionate. 2 Thiosulfate + 2 Ferricytochrome c <=> Tetrathionate + 2 Ferrocytochrome c (R00029, EC 1.8.2.2). Catalysed by thiosulfate dehydrogenase: PSR62_00955.
Hydrogen sulfide => L-Cysteine. O-Acetyl-L-serine + Hydrogen sulfide <=> L-Cysteine + Acetate (R00897, EC 2.5.1.47). Catalysed by cysteine synthase: PSR62_03365, cysK (PSR62_09725).

This pathway is Sulfur cycle - Rhodopirellula sp. P2.
KEGG pathway rhoi01320
Class: Pathway map

Sulfur is one of the six most common chemical elements CHNOPS that constitute living organisms. This map shows a biogeochemical cycle of sulfur compounds and how different microorganisms are responsible for chemical transformations under different environments including atmospheric, hydrospheric and lithospheric environments. Details of chemical reactions and responsible enzymes are shown in map00920 for Sulfur metabolism. Here chemical transformations are represented by KEGG modules, including sulfur reduction from elemental sulfur to hydrogen sulfide by sulfur-reducing bacteria and archaea, sulfide oxidation from hydrogen sulfide to elemental sulfur by sulfur-oxidizing phototrophs, sulfur oxidataion from thiosulfate to sulfate by sulfur-oxidizing chemotrophs, dissimilatory sulfate reduction by sulfate-reducing bacteria and archaea, and assimilatory sulfate reduction by both prokaryotes and eukaryotes excluding animals.

## Modules complete in this genome
Cysteine biosynthesis, serine => cysteine (M00021)
Assimilatory sulfate reduction, sulfate => H2S (M00176)
